KBase model GCF_000011965.2: Fatty acid elongation
Organism: Ruegeria pomeroyi DSS-3
17 reactions and 25 genes.
The model file names no subsystems; reactions are grouped by the subsystem or pathway that their identifiers have in BiGG, VMH, KEGG or MetaCyc, so a group may be only a fragment of its pathway.

1. (S)-3-Hydroxyhexadecanoyl-CoA:NAD+ oxidoreductase (rxn03239_c0), EC 1.1.1.211, 1.1.1.35
   NAD + (S)-3-Hydroxyhexadecanoyl-CoA ⇌ NADH + H+ + 3-Oxopalmitoyl-CoA  (cytosol)
   Genes: SPO_RS14810 and SPO_RS21975 and SPO_RS07320 and SPO_RS03895 and SPO_RS07475 and SPO_RS03730 and SPO_RS13720

2. myristoyl-CoA:acetylCoA C-myristoyltransferase (rxn02804_c0), EC 2.3.1.155, 2.3.1.16
   Acetyl-CoA + Myristoyl-CoA ⇌ CoA + 3-Oxopalmitoyl-CoA  (cytosol)
   Genes: SPO_RS14800 and SPO_RS03900 and SPO_RS05100 and SPO_RS00730 and SPO_RS21980 and SPO_RS17255

3. Hexanoyl-CoA:acetyl-CoA C-acyltransferase (rxn03248_c0), EC 2.3.1.16
   Acetyl-CoA + Hexanoyl-CoA ⇌ CoA + 3-Oxooctanoyl-CoA  (cytosol)
   Genes: SPO_RS14800 and SPO_RS05100 and SPO_RS00730 and SPO_RS17255 and SPO_RS21980 and SPO_RS03900

4. (S)-Hydroxyoctanoyl-CoA:NAD+ oxidoreductase (rxn03246_c0), EC 1.1.1.211, 1.1.1.35
   NAD + (S)-Hydroxyoctanoyl-CoA ⇌ NADH + H+ + 3-Oxooctanoyl-CoA  (cytosol)
   Genes: SPO_RS14810 and SPO_RS21975 and SPO_RS07320 and SPO_RS03895 and SPO_RS07475 and SPO_RS03730 and SPO_RS13720

5. (S)-Hydroxydecanoyl-CoA hydro-lyase (rxn03245_c0), EC 4.2.1.17, 4.2.1.74
   (S)-Hydroxydecanoyl-CoA ⇌ H2O + (2E)-Decenoyl-CoA  (cytosol)
   Genes: SPO_RS11855 and SPO_RS03735 and SPO_RS03365 and SPO_RS09565 and SPO_RS18480 and SPO_RS03895 and SPO_RS10005 and SPO_RS00755 and SPO_RS21880 and SPO_RS13725 and SPO_RS03730 and SPO_RS19305 and SPO_RS03920 and SPO_RS08560

6. (S)-3-Hydroxydodecanoyl-CoA hydro-lyase (rxn02911_c0), EC 4.2.1.17, 4.2.1.74
   (S)-3-Hydroxydodecanoyl-CoA ⇌ H2O + (2E)-Dodecenoyl-CoA  (cytosol)
   Genes: SPO_RS11855 and SPO_RS03735 and SPO_RS03365 and SPO_RS09565 and SPO_RS18480 and SPO_RS03895 and SPO_RS10005 and SPO_RS00755 and SPO_RS21880 and SPO_RS13725 and SPO_RS03730 and SPO_RS19305 and SPO_RS03920 and SPO_RS08560

7. (S)-3-Hydroxytetradecanoyl-CoA:NAD+ oxidoreductase (rxn06777_c0), EC 1.1.1.211, 1.1.1.35
   NAD + (S)-3-Hydroxytetradecanoyl-CoA ⇌ NADH + H+ + 3-Oxotetradecanoyl-CoA  (cytosol)
   Genes: SPO_RS14810 and SPO_RS21975 and SPO_RS07320 and SPO_RS03895 and SPO_RS07475 and SPO_RS03730 and SPO_RS13720

8. Lauroyl-CoA:acetyl-CoA C-acyltransferase (rxn06510_c0), EC 2.3.1.16
   Acetyl-CoA + Lauroyl-CoA ⇌ CoA + 3-Oxotetradecanoyl-CoA  (cytosol)
   Genes: SPO_RS14800 and SPO_RS03900 and SPO_RS05100 and SPO_RS00730 and SPO_RS21980 and SPO_RS17255

9. (S)-3-Hydroxyhexadecanoyl-CoA hydro-lyase (rxn03240_c0), EC 4.2.1.17, 4.2.1.74
   (S)-3-Hydroxyhexadecanoyl-CoA ⇌ H2O + (2E)-Hexadecenoyl-CoA  (cytosol)
   Genes: SPO_RS11855 and SPO_RS03735 and SPO_RS03365 and SPO_RS09565 and SPO_RS03895 and SPO_RS18480 and SPO_RS10005 and SPO_RS00755 and SPO_RS21880 and SPO_RS13725 and SPO_RS03730 and SPO_RS19305 and SPO_RS03920 and SPO_RS08560

10. (S)-Hydroxydecanoyl-CoA:NAD+ oxidoreductase (rxn03244_c0), EC 1.1.1.211, 1.1.1.35
   NAD + (S)-Hydroxydecanoyl-CoA ⇌ NADH + H+ + 3-Oxodecanoyl-CoA  (cytosol)
   Genes: SPO_RS14810 and SPO_RS21975 and SPO_RS07320 and SPO_RS03895 and SPO_RS07475 and SPO_RS03730 and SPO_RS13720

11. Octanoyl-CoA:acetyl-CoA C-acyltransferase (rxn02680_c0), EC 2.3.1.16
   Acetyl-CoA + Octanoyl-CoA ⇌ CoA + 3-Oxodecanoyl-CoA  (cytosol)
   Genes: SPO_RS14800 and SPO_RS05100 and SPO_RS00730 and SPO_RS17255 and SPO_RS21980 and SPO_RS03900

12. (S)-Hydroxyoctanoyl-CoA hydro-lyase (rxn03247_c0), EC 4.2.1.17, 4.2.1.74
   (S)-Hydroxyoctanoyl-CoA ⇌ H2O + (2E)-Octenoyl-CoA  (cytosol)
   Genes: SPO_RS11855 and SPO_RS03735 and SPO_RS03365 and SPO_RS09565 and SPO_RS03895 and SPO_RS18480 and SPO_RS10005 and SPO_RS00755 and SPO_RS21880 and SPO_RS13725 and SPO_RS03730 and SPO_RS19305 and SPO_RS03920 and SPO_RS08560

13. Decanoyl-CoA:acetyl-CoA C-acyltransferase (rxn03243_c0), EC 2.3.1.16
   Acetyl-CoA + Decanoyl-CoA ⇌ CoA + 3-Oxododecanoyl-CoA  (cytosol)
   Genes: SPO_RS14800 and SPO_RS03900 and SPO_RS05100 and SPO_RS00730 and SPO_RS21980 and SPO_RS17255

14. (S)-3-Hydroxydodecanoyl-CoA:NAD+ oxidoreductase (rxn03242_c0), EC 1.1.1.211, 1.1.1.35
   NAD + (S)-3-Hydroxydodecanoyl-CoA ⇌ NADH + H+ + 3-Oxododecanoyl-CoA  (cytosol)
   Genes: SPO_RS14810 and SPO_RS07320 and SPO_RS21975 and SPO_RS03895 and SPO_RS07475 and SPO_RS03730 and SPO_RS13720

15. (S)-Hydroxyhexanoyl-CoA:NAD+ oxidoreductase (rxn03249_c0), EC 1.1.1.211, 1.1.1.35
   NAD + (S)-Hydroxyhexanoyl-CoA ⇌ NADH + H+ + 3-Oxohexanoyl-CoA  (cytosol)
   Genes: SPO_RS14810 and SPO_RS21975 and SPO_RS07320 and SPO_RS03895 and SPO_RS07475 and SPO_RS03730 and SPO_RS13720

16. butanoyl-CoA:acetyl-CoA C-butanoyltransferase (rxn00874_c0), EC 2.3.1.16, 2.3.1.9
   Acetyl-CoA + Butyryl-CoA ⇌ CoA + 3-Oxohexanoyl-CoA  (cytosol)
   Genes: (SPO_RS14800 and SPO_RS03900 and SPO_RS05100 and SPO_RS00730 and SPO_RS21980 and SPO_RS17255) or (SPO_RS14800 and SPO_RS03900 and SPO_RS00730 and SPO_RS21980 and SPO_RS17255)

17. (S)-3-Hydroxytetradecanoyl-CoA hydro-lyase (rxn03241_c0), EC 4.2.1.17, 4.2.1.74
   (S)-3-Hydroxytetradecanoyl-CoA ⇌ H2O + (2E)-Tetradecenoyl-CoA  (cytosol)
   Genes: SPO_RS11855 and SPO_RS03735 and SPO_RS03365 and SPO_RS09565 and SPO_RS18480 and SPO_RS03895 and SPO_RS10005 and SPO_RS00755 and SPO_RS21880 and SPO_RS13725 and SPO_RS03730 and SPO_RS19305 and SPO_RS03920 and SPO_RS08560